Cardiolipin Biosynthesis CL(13:0/i-19:0/24:0/a-25:0) (SMP0198585)

Organism: Homo sapiens
Category: Metabolic

Summary
Cardiolipin (CL) is an important component of the inner mitochondrial membrane where it constitutes about 20% of the total lipid composition. It is essential for the optimal function of numerous enzymes that are involved in mitochondrial energy metabolism (Wikipedia). Cardiolipin biosynthesis occurs mainly in the mitochondria, but there also exists an alternative synthesis route for CDP-diacylglycerol that takes place in the endoplasmic reticulum. This second route may supplement this pathway. All membrane-localized enzymes are coloured dark green in the image. First, dihydroxyacetone phosphate (or glycerone phosphate) from glycolysis is used by the cytosolic enzyme glycerol-3-phosphate dehydrogenase [NAD(+)] to synthesize sn-glycerol 3-phosphate. Second, the mitochondrial outer membrane enzyme glycerol-3-phosphate acyltransferase esterifies an acyl-group to the sn-1 position of sn-glycerol 3-phosphate to form 1-acyl-sn-glycerol 3-phosphate (lysophosphatidic acid or LPA). Third, the enzyme 1-acyl-sn-glycerol-3-phosphate acyltransferase converts LPA into phosphatidic acid (PA or 1,2-diacyl-sn-glycerol 3-phosphate) by esterifying an acyl-group to the sn-2 position of the glycerol backbone. PA is then transferred to the inner mitochondrial membrane to continue cardiolipin synthesis. Fourth, magnesium-dependent phosphatidate cytidylyltransferase catalyzes the conversion of PA into CDP-diacylglycerol. Fifth, CDP-diacylglycerol--glycerol-3-phosphate 3-phosphatidyltransferase synthesizes phosphatidylglycerophosphate (PGP). Sixth, phosphatidylglycerophosphatase and protein-tyrosine phosphatase dephosphorylates PGP to form phosphatidylglycerol (PG). Last, cardiolipin synthase catalyzes the synthesis of cardiolipin by transferring a phosphatidyl group from a second CDP-diacylglycerol to PG. It requires a divalent metal cation cofactor.

References
PMID 16678169, PMID 21173190, PMID 22409430, PMID 18238778, PMID 16460752, PMID 24549054, PMID 7772607, PMID 14702039, PMID 17974005